Ralstonia solanacearum (kerima01/FluxAnalysis_Ralstonia): Cysteine biosynthesis
Organism: Ralstonia solanacearum
4 reactions and 9 genes.

1. serine O acetyltransferase (SERAT), EC 2.3.1.30
   L_Serine + Acetyl_CoA <=> Coenzyme_A + O Acetyl L serine  (cytoplasm)
   Genes: RSc1162 or RSp1439

2. cysteine synthase S sulfo L cysteine (CYSST2)
   Thiosulfate + O Acetyl L serine => S Sulfo L cysteine + Acetate  (cytoplasm)
   Genes: RSp0276 or RSc0917 or RSp0417

3. cysteine synthase reversible (CYSSr)
   Hydrogen_sulfide + O Acetyl L serine => proton H + Acetate + L_Cysteine  (cytoplasm)
   Genes: RSc1562 or RSp0276 or RSc0917 or RSp0417

4. Cysteinyl tRNA synthetase (CYSTRS), EC 6.1.1.15, 6.1.1.16
   tRNA Cys + ATP + L_Cysteine => Diphosphate + AMP + L Cysteinyl tRNA Cys  (cytoplasm)
   Genes: (RSc1167 and RS04829) or (RS04005 and RSc1167)